1261069.4 (emmamglass/bacterialvaginosis_interactions): Aminobenzoate degradation
Organism: Gardnerella vaginalis JCP8481A
3 reactions and 2 genes.
The model file names no subsystems; reactions are grouped by the subsystem or pathway that their identifiers have in BiGG, VMH, KEGG or MetaCyc, so a group may be only a fragment of its pathway.
Identifiers like lagg:B0E33_10030 are KEGG genes, often of other species, which seem to stand in for this genome's matching genes.

- Nitrobenzol + NADPH + H+ <=> Nitrosobenzene + H2O + NADP in the cytosol. nitrosobenzene:NADP+ oxidoreductase (EC 1.7.1.-), encoded by ag:AAK26512.
- NADPH + H+ + Nitrosobenzene <=> N-Hydroxyarylamine + NADP in the cytosol. hydroxylaminobenzene:NADP+ oxidoreductase (EC 1.7.1.-), encoded by ag:AAK26512.
- Benzamide + H2O => Benzoate + NH3 in the cytosol. Acylamide aminohydrolase (EC 3.5.1.4), encoded by lagg:B0E33_10030.

Genes: ag:AAK26512, lagg:B0E33_10030